Model Exported from COBRA Toolbox (arendma/COMMIT): Linoleic acid metabolism
Organism: Chlamydomonas reinhardtii
4 reactions and 2 genes.

- linoleic acid (all cis C18:2) n-6 + O2 → (9Z,11E)-(13S)-13-Hydroperoxyoctadeca-9,11-dienoic acid in the cytosol. linoleate 13-lipoxygenase (EC 1.13.11.12, 1.13.11.33), encoded by Cre12.g512300.t1.2.
- (9Z,11E)-(13S)-13-Hydroperoxyoctadeca-9,11-dienoic acid + 2 H+ → (9Z,11E)-(13S)-13-Hydroxyoctadeca-9,11-dienoic acid + H2O in the cytosol. 13-HPODE dehydratase, no gene assigned.
- (9Z,11E)-(13S)-13-Hydroxyoctadeca-9,11-dienoic acid + NAD+ → (9Z,11E)-13-Oxooctadeca-9,11-dienoic acid + H+ + NADH in the cytosol. 13-HODE:NAD oxidoreductase (EC 1.1.1.-), no gene assigned.
- H+ + linoleic acid (all cis C18:2) n-6 + NADH + O2 → 2 H2O + gamma-linolenic acid + NAD+ in the cytosol. linoleoyl-CoA delta6-desaturase, encoded by Cre01.g037700.t1.2.

Genes: Cre12.g512300.t1.2, Cre01.g037700.t1.2